CDP-diacylglycerol synthesis, chloroplast in Arabidopsis thaliana
Subsystem of Model Exported from COBRA Toolbox (emilpaulitz/PCM), a genome-scale metabolic model of Arabidopsis thaliana. It holds 3 reactions and 3 genes.

1. CDP-diacylglycerol synthase, EC 2.7.7.41
   H+, proton [chloroplast] + Cytidine triphosphate [chloroplast] + [GP1001] PA(18:1(9Z)/16:0), prokaryotic [chloroplastMembrane] + 1.31287 prot_Q94A03 [chloroplast] → Diphosphate, Pyrophosphate [chloroplast] + [GP1301] CDP-DG(18:1(9Z)/16:0), prokaryotic [chloroplastMembrane]
   Genes: CDS4 [At2g45150]
   KEGG R01799

2. CDP-diacylglycerol synthase, EC 2.7.7.41
   H+, proton [chloroplast] + Cytidine triphosphate [chloroplast] + [GP1001] PA(18:1(9Z)/16:0), prokaryotic [chloroplastMembrane] + 1.34688 prot_Q9M001 [chloroplast] → Diphosphate, Pyrophosphate [chloroplast] + [GP1301] CDP-DG(18:1(9Z)/16:0), prokaryotic [chloroplastMembrane]
   Genes: CDS5 [At3g60620]
   KEGG R01799

3. CDP-diacylglycerol synthase, EC 2.7.7.41
   H+, proton [chloroplast] + Cytidine triphosphate [chloroplast] + [GP1001] PA(18:1(9Z)/16:0), prokaryotic [chloroplastMembrane] + 1.71039 prot_Q1PE48 [chloroplast] → Diphosphate, Pyrophosphate [chloroplast] + [GP1301] CDP-DG(18:1(9Z)/16:0), prokaryotic [chloroplastMembrane]
   Genes: AT4G26770 [At4g26770]
   KEGG R01799

Genes: CDS4, CDS5, AT4G26770